Klebsiella (TobyL98/RP2_gutFBA): Exchange/demand reaction
Organism: Klebsiella pneumoniae subsp. pneumoniae MGH 78578
219 reactions and 110 genes.

1. DM atp(c)
   H2O + ATP => H+ + phosphate + ADP  (cytosol)

2. exchange reaction for Pyridoxamine
   Pyridoxamine <=>  (extracellular space)
   Genes: 272620.3.peg.4004 or 272620.3.peg.4761

3. exchange reaction for Pyridoxal
   Pyridoxal <=>  (extracellular space)
   Genes: 272620.3.peg.4004 or 272620.3.peg.4761

4. exchange reaction for Pyridoxine
   Pyridoxine <=>  (extracellular space)
   Genes: 272620.3.peg.4004 or 272620.3.peg.4761

5. DNA replication
   => DNA replication  (cytosol)
   Genes: (272620.3.peg.1114 and 272620.3.peg.1293 and 272620.3.peg.201 and 272620.3.peg.2645 and 272620.3.peg.2764 and 272620.3.peg.3441 and 272620.3.peg.3449 and 272620.3.peg.3480 and 272620.3.peg.4143 and 272620.3.peg.4145 and 272620.3.peg.4146 and 272620.3.peg.4272 and 272620.3.peg.4345 and 272620.3.peg.4464 and 272620.3.peg.457 and 272620.3.peg.693) or (272620.3.peg.1114 and 272620.3.peg.1293 and 272620.3.peg.201 and 272620.3.peg.2645 and 272620.3.peg.2764 and 272620.3.peg.3441 and 272620.3.peg.3449 and 272620.3.peg.3480 and 272620.3.peg.4143 and 272620.3.peg.4145 and 272620.3.peg.4146 and 272620.3.peg.4272 and 272620.3.peg.4345 and 272620.3.peg.457 and 272620.3.peg.4990 and 272620.3.peg.693) or (272620.3.peg.1114 and 272620.3.peg.1293 and 272620.3.peg.201 and 272620.3.peg.2645 and 272620.3.peg.2764 and 272620.3.peg.3441 and 272620.3.peg.3449 and 272620.3.peg.3480 and 272620.3.peg.4143 and 272620.3.peg.4145 and 272620.3.peg.4146 and 272620.3.peg.4272 and 272620.3.peg.4345 and 272620.3.peg.457 and 272620.3.peg.5094 and 272620.3.peg.693) or (272620.3.peg.1114 and 272620.3.peg.1293 and 272620.3.peg.201 and 272620.3.peg.2645 and 272620.3.peg.2764 and 272620.3.peg.3441 and 272620.3.peg.3449 and 272620.3.peg.4143 and 272620.3.peg.4145 and 272620.3.peg.4146 and 272620.3.peg.4155 and 272620.3.peg.4272 and 272620.3.peg.4345 and 272620.3.peg.4464 and 272620.3.peg.457 and 272620.3.peg.693) or (272620.3.peg.1114 and 272620.3.peg.1293 and 272620.3.peg.201 and 272620.3.peg.2645 and 272620.3.peg.2764 and 272620.3.peg.3441 and 272620.3.peg.3449 and 272620.3.peg.4143 and 272620.3.peg.4145 and 272620.3.peg.4146 and 272620.3.peg.4155 and 272620.3.peg.4272 and 272620.3.peg.4345 and 272620.3.peg.457 and 272620.3.peg.4990 and 272620.3.peg.693) or (272620.3.peg.1114 and 272620.3.peg.1293 and 272620.3.peg.201 and 272620.3.peg.2645 and 272620.3.peg.2764 and 272620.3.peg.3441 and 272620.3.peg.3449 and 272620.3.peg.4143 and 272620.3.peg.4145 and 272620.3.peg.4146 and 272620.3.peg.4155 and 272620.3.peg.4272 and 272620.3.peg.4345 and 272620.3.peg.457 and 272620.3.peg.5094 and 272620.3.peg.693)

6. Protein biosynthesis
   => Protein biosynthesis  (cytosol)
   Genes: (272620.3.peg.1104 and 272620.3.peg.18 and 272620.3.peg.186 and 272620.3.peg.1987 and 272620.3.peg.20 and 272620.3.peg.205 and 272620.3.peg.212 and 272620.3.peg.2191 and 272620.3.peg.2192 and 272620.3.peg.2193 and 272620.3.peg.2194 and 272620.3.peg.2196 and 272620.3.peg.2396 and 272620.3.peg.2403 and 272620.3.peg.2564 and 272620.3.peg.2760 and 272620.3.peg.2851 and 272620.3.peg.2934 and 272620.3.peg.2937 and 272620.3.peg.3029 and 272620.3.peg.3324 and 272620.3.peg.3618 and 272620.3.peg.3639 and 272620.3.peg.3640 and 272620.3.peg.3673 and 272620.3.peg.3674 and 272620.3.peg.3727 and 272620.3.peg.3733 and 272620.3.peg.3735 and 272620.3.peg.3736 and 272620.3.peg.3737 and 272620.3.peg.3738 and 272620.3.peg.3740 and 272620.3.peg.3741 and 272620.3.peg.3742 and 272620.3.peg.3743 and 272620.3.peg.3744 and 272620.3.peg.3745 and 272620.3.peg.3746 and 272620.3.peg.3747 and 272620.3.peg.3748 and 272620.3.peg.3749 and 272620.3.peg.3750 and 272620.3.peg.3751 and 272620.3.peg.3752 and 272620.3.peg.3753 and 272620.3.peg.3754 and 272620.3.peg.3755 and 272620.3.peg.3757 and 272620.3.peg.3758 and 272620.3.peg.3759 and 272620.3.peg.3761 and 272620.3.peg.3762 and 272620.3.peg.3768 and 272620.3.peg.3769 and 272620.3.peg.3797 and 272620.3.peg.3963 and 272620.3.peg.3964 and 272620.3.peg.4017 and 272620.3.peg.4018 and 272620.3.peg.4147 and 272620.3.peg.4273 and 272620.3.peg.4385 and 272620.3.peg.4386 and 272620.3.peg.4387 and 272620.3.peg.439 and 272620.3.peg.440 and 272620.3.peg.4609 and 272620.3.peg.4611 and 272620.3.peg.4613 and 272620.3.peg.4678 and 272620.3.peg.4763 and 272620.3.peg.487 and 272620.3.peg.506 and 272620.3.peg.5229 and 272620.3.peg.695 and 272620.3.peg.942 and 272620.3.peg.979) or (272620.3.peg.1104 and 272620.3.peg.18 and 272620.3.peg.186 and 272620.3.peg.1987 and 272620.3.peg.20 and 272620.3.peg.205 and 272620.3.peg.212 and 272620.3.peg.2191 and 272620.3.peg.2192 and 272620.3.peg.2193 and 272620.3.peg.2194 and 272620.3.peg.2196 and 272620.3.peg.2396 and 272620.3.peg.2403 and 272620.3.peg.2564 and 272620.3.peg.2760 and 272620.3.peg.2851 and 272620.3.peg.2934 and 272620.3.peg.2937 and 272620.3.peg.3029 and 272620.3.peg.3324 and 272620.3.peg.3618 and 272620.3.peg.3639 and 272620.3.peg.3640 and 272620.3.peg.3673 and 272620.3.peg.3674 and 272620.3.peg.3727 and 272620.3.peg.3733 and 272620.3.peg.3735 and 272620.3.peg.3736 and 272620.3.peg.3737 and 272620.3.peg.3738 and 272620.3.peg.3740 and 272620.3.peg.3741 and 272620.3.peg.3742 and 272620.3.peg.3743 and 272620.3.peg.3744 and 272620.3.peg.3745 and 272620.3.peg.3746 and 272620.3.peg.3747 and 272620.3.peg.3748 and 272620.3.peg.3749 and 272620.3.peg.3750 and 272620.3.peg.3751 and 272620.3.peg.3752 and 272620.3.peg.3753 and 272620.3.peg.3754 and 272620.3.peg.3755 and 272620.3.peg.3757 and 272620.3.peg.3758 and 272620.3.peg.3759 and 272620.3.peg.3761 and 272620.3.peg.3762 and 272620.3.peg.3768 and 272620.3.peg.3769 and 272620.3.peg.3797 and 272620.3.peg.3963 and 272620.3.peg.3964 and 272620.3.peg.4017 and 272620.3.peg.4018 and 272620.3.peg.4147 and 272620.3.peg.4273 and 272620.3.peg.4385 and 272620.3.peg.4386 and 272620.3.peg.4387 and 272620.3.peg.4609 and 272620.3.peg.4611 and 272620.3.peg.4613 and 272620.3.peg.4678 and 272620.3.peg.487 and 272620.3.peg.5229 and 272620.3.peg.695 and 272620.3.peg.942 and 272620.3.peg.979) or (272620.3.peg.1104 and 272620.3.peg.18 and 272620.3.peg.186 and 272620.3.peg.1987 and 272620.3.peg.20 and 272620.3.peg.205 and 272620.3.peg.212 and 272620.3.peg.2191 and 272620.3.peg.2192 and 272620.3.peg.2193 and 272620.3.peg.2194 and 272620.3.peg.2196 and 272620.3.peg.2396 and 272620.3.peg.2403 and 272620.3.peg.2564 and 272620.3.peg.2760 and 272620.3.peg.2851 and 272620.3.peg.2934 and 272620.3.peg.2937 and 272620.3.peg.3029 and 272620.3.peg.3324 and 272620.3.peg.3618 and 272620.3.peg.3639 and 272620.3.peg.3640 and 272620.3.peg.3673 and 272620.3.peg.3674 and 272620.3.peg.3727 and 272620.3.peg.3733 and 272620.3.peg.3735 and 272620.3.peg.3736 and 272620.3.peg.3737 and 272620.3.peg.3738 and 272620.3.peg.3740 and 272620.3.peg.3741 and 272620.3.peg.3742 and 272620.3.peg.3743 and 272620.3.peg.3744 and 272620.3.peg.3745 and 272620.3.peg.3746 and 272620.3.peg.3747 and 272620.3.peg.3748 and 272620.3.peg.3749 and 272620.3.peg.3750 and 272620.3.peg.3751 and 272620.3.peg.3752 and 272620.3.peg.3753 and 272620.3.peg.3754 and 272620.3.peg.3755 and 272620.3.peg.3757 and 272620.3.peg.3758 and 272620.3.peg.3759 and 272620.3.peg.3761 and 272620.3.peg.3762 and 272620.3.peg.3768 and 272620.3.peg.3769 and 272620.3.peg.3963 and 272620.3.peg.3964 and 272620.3.peg.4017 and 272620.3.peg.4018 and 272620.3.peg.4147 and 272620.3.peg.4273 and 272620.3.peg.4385 and 272620.3.peg.4386 and 272620.3.peg.4387 and 272620.3.peg.4609 and 272620.3.peg.4611 and 272620.3.peg.4613 and 272620.3.peg.4678 and 272620.3.peg.4763 and 272620.3.peg.487 and 272620.3.peg.5229 and 272620.3.peg.695 and 272620.3.peg.942 and 272620.3.peg.979) or (272620.3.peg.1104 and 272620.3.peg.18 and 272620.3.peg.186 and 272620.3.peg.1987 and 272620.3.peg.20 and 272620.3.peg.205 and 272620.3.peg.212 and 272620.3.peg.2191 and 272620.3.peg.2192 and 272620.3.peg.2193 and 272620.3.peg.2194 and 272620.3.peg.2196 and 272620.3.peg.2396 and 272620.3.peg.2403 and 272620.3.peg.2564 and 272620.3.peg.2760 and 272620.3.peg.2851 and 272620.3.peg.2934 and 272620.3.peg.2937 and 272620.3.peg.3029 and 272620.3.peg.3618 and 272620.3.peg.3639 and 272620.3.peg.3640 and 272620.3.peg.3673 and 272620.3.peg.3674 and 272620.3.peg.3727 and 272620.3.peg.3733 and 272620.3.peg.3735 and 272620.3.peg.3736 and 272620.3.peg.3737 and 272620.3.peg.3738 and 272620.3.peg.3740 and 272620.3.peg.3741 and 272620.3.peg.3742 and 272620.3.peg.3743 and 272620.3.peg.3744 and 272620.3.peg.3745 and 272620.3.peg.3746 and 272620.3.peg.3747 and 272620.3.peg.3748 and 272620.3.peg.3749 and 272620.3.peg.3750 and 272620.3.peg.3751 and 272620.3.peg.3752 and 272620.3.peg.3753 and 272620.3.peg.3754 and 272620.3.peg.3755 and 272620.3.peg.3757 and 272620.3.peg.3758 and 272620.3.peg.3759 and 272620.3.peg.3761 and 272620.3.peg.3762 and 272620.3.peg.3768 and 272620.3.peg.3769 and 272620.3.peg.3797 and 272620.3.peg.3963 and 272620.3.peg.3964 and 272620.3.peg.4017 and 272620.3.peg.4018 and 272620.3.peg.4147 and 272620.3.peg.4273 and 272620.3.peg.4385 and 272620.3.peg.4386 and 272620.3.peg.4387 and 272620.3.peg.4609 and 272620.3.peg.4611 and 272620.3.peg.4613 and 272620.3.peg.4678 and 272620.3.peg.487 and 272620.3.peg.506 and 272620.3.peg.5229 and 272620.3.peg.695 and 272620.3.peg.942 and 272620.3.peg.979) or (272620.3.peg.1104 and 272620.3.peg.18 and 272620.3.peg.186 and 272620.3.peg.1987 and 272620.3.peg.20 and 272620.3.peg.205 and 272620.3.peg.212 and 272620.3.peg.2191 and 272620.3.peg.2192 and 272620.3.peg.2193 and 272620.3.peg.2194 and 272620.3.peg.2196 and 272620.3.peg.2396 and 272620.3.peg.2403 and 272620.3.peg.2564 and 272620.3.peg.2760 and 272620.3.peg.2851 and 272620.3.peg.2934 and 272620.3.peg.2937 and 272620.3.peg.3029 and 272620.3.peg.3618 and 272620.3.peg.3639 and 272620.3.peg.3640 and 272620.3.peg.3673 and 272620.3.peg.3674 and 272620.3.peg.3727 and 272620.3.peg.3733 and 272620.3.peg.3735 and 272620.3.peg.3736 and 272620.3.peg.3737 and 272620.3.peg.3738 and 272620.3.peg.3740 and 272620.3.peg.3741 and 272620.3.peg.3742 and 272620.3.peg.3743 and 272620.3.peg.3744 and 272620.3.peg.3745 and 272620.3.peg.3746 and 272620.3.peg.3747 and 272620.3.peg.3748 and 272620.3.peg.3749 and 272620.3.peg.3750 and 272620.3.peg.3751 and 272620.3.peg.3752 and 272620.3.peg.3753 and 272620.3.peg.3754 and 272620.3.peg.3755 and 272620.3.peg.3757 and 272620.3.peg.3758 and 272620.3.peg.3759 and 272620.3.peg.3761 and 272620.3.peg.3762 and 272620.3.peg.3768 and 272620.3.peg.3769 and 272620.3.peg.3963 and 272620.3.peg.3964 and 272620.3.peg.4017 and 272620.3.peg.4018 and 272620.3.peg.4147 and 272620.3.peg.4273 and 272620.3.peg.4385 and 272620.3.peg.4386 and 272620.3.peg.4387 and 272620.3.peg.4609 and 272620.3.peg.4611 and 272620.3.peg.4613 and 272620.3.peg.4678 and 272620.3.peg.4763 and 272620.3.peg.487 and 272620.3.peg.506 and 272620.3.peg.5229 and 272620.3.peg.695 and 272620.3.peg.942 and 272620.3.peg.979)

7. RNA transcription
   => RNA transcription  (cytosol)
   Genes: 272620.3.peg.1159 and 272620.3.peg.2900 and 272620.3.peg.2935 and 272620.3.peg.3466 and 272620.3.peg.3481 and 272620.3.peg.3622 and 272620.3.peg.3734 and 272620.3.peg.3990 and 272620.3.peg.4148 and 272620.3.peg.4388 and 272620.3.peg.4389

Boundary reactions, cytosol, leaves the system: 2-(Hydroxymethyl)phenol; 4-Hydroxy-benzyl alcohol; 5-deoxyribose; 5-Methylthio-D-ribose; S-Adenosyl-4-methylthio-2-oxobutanoate; Hydroquinone; Biotin; cardiolipin (tetratetradecanoyl, n-C14:0); cardiolipin (tetrahexadecanoyl, n-C16:0); cardiolipin (tetraoctadecanoyl, n-C18:0); cardiolipin (14-methyl-pentadecanoyl, iso-C16); 5-Deoxyadenosine; KDO(2)-lipid IV(A) with laurate; Produced biomass.

Boundary reactions, cytosol, both ways: 4,5-dihydroxy-2,3-pentanedione; 5,6-Dimethylbenzimidazole; Sulfur.

Boundary reactions, extracellular space, leaves the system: (S)-propane-1,2-diol; Propane-1,3-diol; 1,5-Diaminopentane; 2-Dehydro-3-deoxy-D-gluconate; 2-Hydroxyphenylacetate; (3,4-dihydroxyphenyl)acetate; 3-Hydroxyphenylacetate; 3-(3-hydroxy-phenyl)propionate; (4-hydroxyphenyl)acetaldehyde; L-cysteate(1-); acetaldehyde; (R)-Acetoin; 2-Oxoglutarate; L-alanyl-L-aspartate; L-alanyl-L-glutamine; L-alanyl-L-glutamate; L-alanylglycine; L-alanyl-L-histidine; L-alanyl-L-leucine; L-alanyl-L-threonine; Allantoin; Arbutin; arsenite; arsenate; (R)-3-hydroxybutyrate; R R 2 3 Butanediol; butanesulfonate; Cob(II)alamin; Cadmium; carbon dioxide; 2,3-dihydroxicinnamic acid; 3-(2,3-Dihydroxyphenyl)propanoate; Diacetyl; Deoxyinosine; Dimethyl sulfide; Dimethyl sulfoxide; Deoxyuridine; etha; ethanesulfonate; ethanol; Ferrichrome; L-Fucose 1-phosphate; D-Glucose 6-phosphate; D-Galactarate; D-Galactonate; galactitol; D-Galacturonate; glycolaldehyde; D-glucarate(2-); D-glucuronate; Glycyl-L-asparagine; Glycyl-L-aspartate; glycine betaine; Gly-Cys; Glycyl-L-glutamine; Glycyl-L-glutamate; Glycylleucine; Glycyl-L-methionine; Glycylphenylalanine; Glycylproline; Glycyl-L-tyrosine; hexanesulfonate; Hg2+; Inosine; Isethionic acid; Kestose (2 fru, 1 glc inulin-type fructo-oligosaccharide); Kestotetraose (3 fru, 1 glc inulin-type fructo-oligosaccharide); (R)-lactate; (S)-lactate; (S)-malate(2-); Maltohexaose; maltotriose; D-Mannose 6-phosphate; mannotriose (beta-1,4); D-Methionine; L-methionyl-L-alanine; L-methionine-R-sulfoxide; 3-(n-Morpholino)Propanesulfonic Acid; methanesulfonate; Ammonium; nickel; Nitrate; O2; Lead; Diphosphate; Phenylpropanoate; Salicin; D-glucitol; D-serine; Stachyose; Succinate; sulfoacetate; Taurine; trimethylamine; Trimethylamine N-oxide; thiosulfate(2-); tyraminium; Urea.

Boundary reactions, extracellular space, both ways: 4-hydroxybenzoate; acetate; N-acetyl-D-glucosamine; Adenosine; Adenosylcobalamin; D-alanine; L-alanine; L-arabinose; L-argininium(1+); L-asparagine; L-aspartate(1-); Biotin; calcium(2+); Cob(I)alamin; cellobiose; L-cysteinylglycine; Choline; Citrate; Chloride; Co2+; cytosine; Cu2+; L-cysteine; Cytidine; 2-deoxyadenosine; Deoxycytidine; laurate; Deoxyguanosine; 2-deoxy-D-ribose; Fe2+; Fe3+; Formate; D-Fructose; L-fucose; Fumarate; D-Galactose; D-glucose; D-gluconate; L-glutamine; L-glutamate(1-); Glycine; Glycerol; Glycerol 3-phosphate; Guanosine; proton; Hydrogen; Water; Hydrogen sulfide; Hexadecanoate (n-C16:0); L-histidine; L-isoleucine; potassium; Kestopentaose (4 fru, 1 glc inulin-type fructo-oligosaccharide); Lactose; L-leucine; L-lysinium(1+); Maltose; D-Mannose; Melibiose; L-methionine; L-Methionine Sulfoxide; magnesium; Mn2+; D-Mannitol; Sodium; Nicotinate; NMN; Nitrite; octadecanoate (n-C18:0); Ornithine; oxalate(2-); L-phenylalanine; hydrogenphosphate; (R)-Pantothenate; L-proline; Putrescine; Raffinose; D-ribose; Riboflavin; L-Rhamnose; L-serine; sulfate; Spermidine; Sucrose; Thiamin; L-threonine; Thymidine; Trehalose; L-tryptophan; tetradecanoate (n-C14:0); L-tyrosine; uracil; Uridine; L-valine; Xanthine; aldehydo-D-xylose; Zinc.

Genes: 272620.3.peg.4004, 272620.3.peg.4761, 272620.3.peg.1114, 272620.3.peg.1293, 272620.3.peg.201, 272620.3.peg.2645, 272620.3.peg.2764, 272620.3.peg.3441, 272620.3.peg.3449, 272620.3.peg.3480, 272620.3.peg.4143, 272620.3.peg.4145, 272620.3.peg.4146, 272620.3.peg.4272, 272620.3.peg.4345, 272620.3.peg.4464, 272620.3.peg.457, 272620.3.peg.693, 272620.3.peg.4990, 272620.3.peg.5094, 272620.3.peg.4155, 272620.3.peg.1104, 272620.3.peg.18, 272620.3.peg.186, 272620.3.peg.1987, 272620.3.peg.20, 272620.3.peg.205, 272620.3.peg.212, 272620.3.peg.2191, 272620.3.peg.2192, 272620.3.peg.2193, 272620.3.peg.2194, 272620.3.peg.2196, 272620.3.peg.2396, 272620.3.peg.2403, 272620.3.peg.2564, 272620.3.peg.2760, 272620.3.peg.2851, 272620.3.peg.2934, 272620.3.peg.2937, 272620.3.peg.3029, 272620.3.peg.3324, 272620.3.peg.3618, 272620.3.peg.3639, 272620.3.peg.3640, 272620.3.peg.3673, 272620.3.peg.3674, 272620.3.peg.3727, 272620.3.peg.3733, 272620.3.peg.3735, 272620.3.peg.3736, 272620.3.peg.3737, 272620.3.peg.3738, 272620.3.peg.3740, 272620.3.peg.3741, 272620.3.peg.3742, 272620.3.peg.3743, 272620.3.peg.3744, 272620.3.peg.3745, 272620.3.peg.3746, 272620.3.peg.3747, 272620.3.peg.3748, 272620.3.peg.3749, 272620.3.peg.3750, 272620.3.peg.3751, 272620.3.peg.3752, 272620.3.peg.3753, 272620.3.peg.3754, 272620.3.peg.3755, 272620.3.peg.3757, 272620.3.peg.3758, 272620.3.peg.3759, 272620.3.peg.3761, 272620.3.peg.3762, 272620.3.peg.3768, 272620.3.peg.3769, 272620.3.peg.3797, 272620.3.peg.3963, 272620.3.peg.3964, 272620.3.peg.4017, 272620.3.peg.4018, 272620.3.peg.4147, 272620.3.peg.4273, 272620.3.peg.4385, 272620.3.peg.4386, 272620.3.peg.4387, 272620.3.peg.439, 272620.3.peg.440, 272620.3.peg.4609, 272620.3.peg.4611, 272620.3.peg.4613, 272620.3.peg.4678, 272620.3.peg.4763, 272620.3.peg.487, 272620.3.peg.506, 272620.3.peg.5229, 272620.3.peg.695, 272620.3.peg.942, 272620.3.peg.979, 272620.3.peg.1159, 272620.3.peg.2900, 272620.3.peg.2935, 272620.3.peg.3466, 272620.3.peg.3481, 272620.3.peg.3622, 272620.3.peg.3734, 272620.3.peg.3990, 272620.3.peg.4148, 272620.3.peg.4388, 272620.3.peg.4389